blankName (saracardoso/Metabolic_Models): Vitamin B6 metabolism
Organism: Homo sapiens
11 reactions and 8 genes.

reaction | equation | compartment | EC | gene rule | PMID
MAR04064 | H2O + pyridoxal-phosphate → Pi + pyridoxal | cytosol | 3.1.3.74 | SH3BP1 or ENSG00000100101 or PHOSPHO2 or KLHL23 or PDXP | 1322411, 14522954 Closed in the default model.
MAR04065 | ATP + pyridoxal → ADP + H+ + pyridoxal-phosphate | cytosol | 2.7.1.35 | PDXK | 6088736
MAR04071 | H2O2 + pyridoxal → O2 + pyridoxine | cytosol | 1.1.3.12, 1.4.3.5 | PNPO | 6088736, 9601034 Closed in the default model.
MAR04066 | ATP + pyridoxine → ADP + H+ + pyridoxine-phosphate | cytosol | 2.7.1.35 | PDXK | 6088736
MAR04067 | O2 + pyridoxine-phosphate → H2O2 + pyridoxal-phosphate | cytosol | 1.4.3.5 | PNPO | 6088736, 9601034 Closed in the default model.
MAR08725 | H2O + pyridoxine-phosphate → Pi + pyridoxine | cytosol | 3.1.3.74 | PHOSPHO2 or PDXP | -
MAR08102 | H2O + O2 + pyridoxal → 4-pyridoxate + H2O2 | cytosol | 1.2.3.1 | AOX1 | -
MAR04068 | ATP + pyridoxamine → ADP + H+ + pyridoxamine-phosphate | cytosol | 2.7.1.35 | PDXK | 6088736
MAR04069 | H2O + O2 + pyridoxamine-phosphate → H+ + H2O2 + NH3 + pyridoxal-phosphate | cytosol | 1.4.3.5 | PNPO | 6088736, 9601034 Closed in the default model.
MAR08724 | H2O + pyridoxamine-phosphate → Pi + pyridoxamine | cytosol | 3.1.3.74 | PHOSPHO2 or PDXP | -
MAR04070 | H2O + O2 + pyridoxamine → H+ + H2O2 + NH3 + pyridoxal | cytosol | 1.4.3.5 | PNPO | 6088736, 9601034